Lipopolysaccharide biosynthesis in Spiroplasma cantharicola
Subsystem of KBase model GCF_001281045.1, a genome-scale metabolic model of Spiroplasma cantharicola. It holds 16 reactions.
The model file names no subsystems; reactions are grouped by the subsystem or pathway that their identifiers have in BiGG, VMH, KEGG or MetaCyc, so a group may be only a fragment of its pathway.

- CTP + KDO => PPi + H+ + CMP-KDO in the cytosol. CTP:3-deoxy-D-manno-octulosonate cytidylyltransferase (EC 2.7.7.38), no gene assigned.
- CMP-KDO + KDO-lipid IV(A) => CMP + H+ + kdo2-lipid iva in the cytosol. CMP-3-deoxy-D-manno-oct-2-ulosonate:(KDO)-lipid IVA 3-deoxy-D-manno-oct-2-ulosonate transferase (EC 2.4.99.13), no gene assigned.
- kdo2-lipid iva + Dodecanoyl-ACP => Lauroyl-KDO2-lipid IV(A) + ACP in the cytosol. Endotoxin Synthesis (lauroyl transferase) (EC 2.3.1.-, 2.3.1.241), no gene assigned.
- Lauroyl-KDO2-lipid IV(A) + Myristoyl-ACP => kdo2-lipid a + ACP in the cytosol. Endotoxin Synthesis (myristoyl transferase) (EC 2.3.1.-), no gene assigned.
- CMP-KDO + Lipid IV(A) => CMP + H+ + KDO-lipid IV(A) in the cytosol. CMP-3-deoxy-D-manno-oct-2-ulosonate:lipid IVA 3-deoxy-D-manno-oct-2-ulosonate transferase (EC 2.4.99.12), no gene assigned.
- UDP-N-acetylglucosamine + H+ + HMA => UDP-3-O-(beta-hydroxymyristoyl)-N-acetylglucosamine + ACP in the cytosol. (R)-3-Hydroxytetradecanoly-[acyl-carrier-protein]:UDP-N-acetyl-glucosamine 3-O-(3-hydroxytetradecanoyl)transferase (EC 2.3.1.129), no gene assigned.
- H2O + UDP-3-O-(beta-hydroxymyristoyl)-N-acetylglucosamine => Acetate + UDP-3-O-(beta-hydroxymyristoyl)-D-glucosamine in the cytosol. UDP-3-O-[(3R)-3-hydroxymyristoyl]-N-acetylglucosamine amidohydrolase (EC 3.5.1.108), no gene assigned.
- UDP-3-O-(beta-hydroxymyristoyl)-D-glucosamine + HMA => UDP-2,3-bis(3-hydroxytetradecanoyl)glucosamine + ACP in the cytosol. (3R)-3-hydroxymyristoyl-[acyl-carrier protein]:UDP-3-O-[(3R)-3-hydroxymyristoyl]-alpha-D-glucosamine N-acetyltransferase (EC 2.3.1.191), no gene assigned.
- H2O + UDP-2,3-bis(3-hydroxytetradecanoyl)glucosamine => 2 H+ + UMP + Lipid X in the cytosol. UDP-2,3-bis[(3R)-3-hydroxymyristoyl]-alpha-D-glucosamine 2,3-bis[(3R)-3-hydroxymyristoyl]-beta-D-glucosaminyl 1-phosphate phosphohydrolase (EC 3.6.1.54), no gene assigned.
- UDP-2,3-bis(3-hydroxytetradecanoyl)glucosamine + Lipid X => UDP + Lipid A disaccharide in the cytosol. UDP-2,3-bis(3-hydroxytetradecanoyl)glucosamine:2,3-bis-(3-hydroxytetradecanoyl)-alpha-D-glucosaminyl-1-phosphate 2,3-bis(3-hydroxytetradecanoyl)-glucosaminyltransferase (EC 2.4.1.182), no gene assigned.
- ATP + Lipid A disaccharide => ADP + H+ + Lipid IV(A) in the cytosol. ATP:2,3,2',3'-tetrakis(3-hydroxytetradecanoyl)-D-glucosaminyl-beta-D-1,6-glucosaminyl-alpha-phosphate 4-O'-phosphotransferase (EC 2.7.1.130), no gene assigned.
- Sedoheptulose7-phosphate => D-Glycero-D-manno-heptose7-phosphate in the cytosol. D-glycero-beta-D-manno-heptose-7-phosphate aldose-ketose-isomerase (EC 5.3.1.28), no gene assigned.
- ATP + D-Glycero-D-manno-heptose7-phosphate => ADP + H+ + D-Glycero-D-manno-heptose1-7-bisphosphate in the cytosol. ATP:D-glycero-beta-D-manno-heptose 7-phosphate 1-phosphotransferase (EC 2.7.1.167), no gene assigned.
- H2O + D-Glycero-D-manno-heptose1-7-bisphosphate => Phosphate + D-Glycero-D-manno-heptose1-phosphate in the cytosol. D-glycero-beta-D-manno-heptose 1,7-bisphosphate 7-phosphohydrolase (EC 3.1.3.82), no gene assigned.
- ATP + D-Glycero-D-manno-heptose1-phosphate => PPi + ADP-D-glycero-D-manno-heptose in the cytosol. ATP:D-glycero-beta-D-manno-heptose 1-phosphate adenylyltransferase (EC 2.7.7.70), no gene assigned.
- ADP-D-glycero-D-manno-heptose => ADP-L-glycero-D-manno-heptose in the cytosol. ADP-D-glycero-D-manno-heptose 6-epimerase (EC 5.1.3.20), no gene assigned.